Fatty acid metabolism - Brucella canis Oliveri
KEGG pathway bol01212
Organism: Brucella canis Oliveri (Prokaryotes > Bacteria > Alphaproteobacteria > Brucella)
The steps and any description are KEGG's general ones. This genome's genes are matched to them by orthology.
Class: Pathway map

Fatty acid biosynthesis, elongation (module M00083, complete in this genome):
1. Acetyl-[acyl-carrier protein] + Malonyl-[acyl-carrier protein] => Acetoacetyl-[acp]. Acetyl-[acyl-carrier protein] + Malonyl-[acyl-carrier protein] <=> Acetoacetyl-[acp] + CO2 + Acyl-carrier protein (R04355, EC 2.3.1.179, 2.3.1.41). Catalysed by 3-oxoacyl-[acyl-carrier-protein] synthase I: fabB (BCOUA_I2172); 3-oxoacyl-[acyl-carrier-protein] synthase II: fabF (BCOUA_I0461), BCOUA_I0853, BCOUA_I0854.
2. Acetoacetyl-[acp] => (3R)-3-Hydroxybutanoyl-[acyl-carrier protein]. (3R)-3-Hydroxybutanoyl-[acyl-carrier protein] + NADP+ <=> Acetoacetyl-[acp] + NADPH + H+ (R04533, EC 1.1.1.100). Catalysed by 3-oxoacyl-[acyl-carrier protein] reductase: fabG (BCOUA_I0458), BCOUA_II0030, BCOUA_II0396, BCOUA_II0777, BCOUA_II1013.
3. (3R)-3-Hydroxybutanoyl-[acyl-carrier protein] => But-2-enoyl-[acyl-carrier protein]. (3R)-3-Hydroxybutanoyl-[acyl-carrier protein] <=> But-2-enoyl-[acyl-carrier protein] + H2O (R04428, EC 4.2.1.59). Catalysed by 3-hydroxyacyl-[acyl-carrier protein] dehydratase / trans-2-decenoyl-[acyl-carrier protein] isomerase: fabA (BCOUA_I2173); 3-hydroxyacyl-[acyl-carrier-protein] dehydratase: fabZ (BCOUA_I1152).
4. But-2-enoyl-[acyl-carrier protein] => Butyryl-[acp]. Butyryl-[acp] + NAD+ <=> But-2-enoyl-[acyl-carrier protein] + NADH + H+ (R04429, EC 1.3.1.9). Catalysed by enoyl-[acyl-carrier protein] reductase I: fabI-1 (BCOUA_I0420), fabI-2 (BCOUA_I2171). Alternatively: Butyryl-[acp] + NADP+ <=> But-2-enoyl-[acyl-carrier protein] + NADPH + H+ (R04430, EC 1.3.1.10). Catalysed by enoyl-[acyl-carrier protein] reductase I: fabI-1, fabI-2.
5. Butyryl-[acp] + Malonyl-[acyl-carrier protein] => 3-Oxohexanoyl-[acp]. Butyryl-[acp] + Malonyl-[acyl-carrier protein] <=> 3-Oxohexanoyl-[acp] + CO2 + Acyl-carrier protein (R04952, EC 2.3.1.179, 2.3.1.41). Catalysed by 3-oxoacyl-[acyl-carrier-protein] synthase I: fabB; 3-oxoacyl-[acyl-carrier-protein] synthase II: fabF, BCOUA_I0853, BCOUA_I0854.
6. 3-Oxohexanoyl-[acp] => (3R)-3-Hydroxyhexanoyl-[acyl-carrier protein]. (3R)-3-Hydroxyhexanoyl-[acyl-carrier protein] + NADP+ <=> 3-Oxohexanoyl-[acp] + NADPH + H+ (R04953, EC 1.1.1.100). Catalysed by 3-oxoacyl-[acyl-carrier protein] reductase: fabG, BCOUA_II0030, BCOUA_II0396, BCOUA_II0777, BCOUA_II1013.
7. (3R)-3-Hydroxyhexanoyl-[acyl-carrier protein] => trans-Hex-2-enoyl-[acp]. (3R)-3-Hydroxyhexanoyl-[acyl-carrier protein] <=> trans-Hex-2-enoyl-[acp] + H2O (R04954, EC 4.2.1.59). Catalysed by 3-hydroxyacyl-[acyl-carrier protein] dehydratase / trans-2-decenoyl-[acyl-carrier protein] isomerase: fabA; 3-hydroxyacyl-[acyl-carrier-protein] dehydratase: fabZ.
8. trans-Hex-2-enoyl-[acp] => Hexanoyl-[acp]. Hexanoyl-[acp] + NAD+ <=> trans-Hex-2-enoyl-[acp] + NADH + H+ (R04955, EC 1.3.1.9). Catalysed by enoyl-[acyl-carrier protein] reductase I: fabI-1, fabI-2. Alternatively: Hexanoyl-[acp] + NADP+ <=> trans-Hex-2-enoyl-[acp] + NADPH + H+ (R04956, EC 1.3.1.10). Catalysed by enoyl-[acyl-carrier protein] reductase I: fabI-1, fabI-2.
9. Hexanoyl-[acp] + Malonyl-[acyl-carrier protein] => 3-Oxooctanoyl-[acp]. Hexanoyl-[acp] + Malonyl-[acyl-carrier protein] <=> 3-Oxooctanoyl-[acp] + CO2 + Acyl-carrier protein (R04957, EC 2.3.1.179, 2.3.1.41). Catalysed by 3-oxoacyl-[acyl-carrier-protein] synthase I: fabB; 3-oxoacyl-[acyl-carrier-protein] synthase II: fabF, BCOUA_I0853, BCOUA_I0854.
10. 3-Oxooctanoyl-[acp] => (3R)-3-Hydroxyoctanoyl-[acyl-carrier protein]. (3R)-3-Hydroxyoctanoyl-[acyl-carrier protein] + NADP+ <=> 3-Oxooctanoyl-[acp] + NADPH + H+ (R04536, EC 1.1.1.100). Catalysed by 3-oxoacyl-[acyl-carrier protein] reductase: fabG, BCOUA_II0030, BCOUA_II0396, BCOUA_II0777, BCOUA_II1013.
11. (3R)-3-Hydroxyoctanoyl-[acyl-carrier protein] => trans-Oct-2-enoyl-[acp]. (3R)-3-Hydroxyoctanoyl-[acyl-carrier protein] <=> trans-Oct-2-enoyl-[acp] + H2O (R04537, EC 4.2.1.59). Catalysed by 3-hydroxyacyl-[acyl-carrier protein] dehydratase / trans-2-decenoyl-[acyl-carrier protein] isomerase: fabA; 3-hydroxyacyl-[acyl-carrier-protein] dehydratase: fabZ.
12. trans-Oct-2-enoyl-[acp] => Octanoyl-[acp]. Octanoyl-[acp] + NAD+ <=> trans-Oct-2-enoyl-[acp] + NADH + H+ (R04958, EC 1.3.1.9). Catalysed by enoyl-[acyl-carrier protein] reductase I: fabI-1, fabI-2. Alternatively: Octanoyl-[acp] + NADP+ <=> trans-Oct-2-enoyl-[acp] + NADPH + H+ (R04959, EC 1.3.1.10). Catalysed by enoyl-[acyl-carrier protein] reductase I: fabI-1, fabI-2.
13. Octanoyl-[acp] + Malonyl-[acyl-carrier protein] => 3-Oxodecanoyl-[acp]. Octanoyl-[acp] + Malonyl-[acyl-carrier protein] <=> 3-Oxodecanoyl-[acp] + CO2 + Acyl-carrier protein (R04960, EC 2.3.1.179, 2.3.1.41). Catalysed by 3-oxoacyl-[acyl-carrier-protein] synthase I: fabB; 3-oxoacyl-[acyl-carrier-protein] synthase II: fabF, BCOUA_I0853, BCOUA_I0854.
14. 3-Oxodecanoyl-[acp] => (3R)-3-Hydroxydecanoyl-[acyl-carrier protein]. (3R)-3-Hydroxydecanoyl-[acyl-carrier protein] + NADP+ <=> 3-Oxodecanoyl-[acp] + NADPH (R04534, EC 1.1.1.100). Catalysed by 3-oxoacyl-[acyl-carrier protein] reductase: fabG, BCOUA_II0030, BCOUA_II0396, BCOUA_II0777, BCOUA_II1013.
15. (3R)-3-Hydroxydecanoyl-[acyl-carrier protein] => trans-Dec-2-enoyl-[acp]. (3R)-3-Hydroxydecanoyl-[acyl-carrier protein] <=> trans-Dec-2-enoyl-[acp] + H2O (R04535, EC 4.2.1.59). Catalysed by 3-hydroxyacyl-[acyl-carrier protein] dehydratase / trans-2-decenoyl-[acyl-carrier protein] isomerase: fabA; 3-hydroxyacyl-[acyl-carrier-protein] dehydratase: fabZ.
16. trans-Dec-2-enoyl-[acp] => Decanoyl-[acp]. Decanoyl-[acp] + NAD+ <=> trans-Dec-2-enoyl-[acp] + NADH + H+ (R04961, EC 1.3.1.9). Catalysed by enoyl-[acyl-carrier protein] reductase I: fabI-1, fabI-2. Alternatively: Decanoyl-[acp] + NADP+ <=> trans-Dec-2-enoyl-[acp] + NADPH + H+ (R04962, EC 1.3.1.10). Catalysed by enoyl-[acyl-carrier protein] reductase I: fabI-1, fabI-2.
17. Decanoyl-[acp] + Malonyl-[acyl-carrier protein] => 3-Oxododecanoyl-[acp]. Decanoyl-[acp] + Malonyl-[acyl-carrier protein] <=> 3-Oxododecanoyl-[acp] + CO2 + Acyl-carrier protein (R04963, EC 2.3.1.179, 2.3.1.41). Catalysed by 3-oxoacyl-[acyl-carrier-protein] synthase I: fabB; 3-oxoacyl-[acyl-carrier-protein] synthase II: fabF, BCOUA_I0853, BCOUA_I0854.
18. 3-Oxododecanoyl-[acp] => (3R)-3-Hydroxydodecanoyl-[acyl-carrier protein]. (3R)-3-Hydroxydodecanoyl-[acyl-carrier protein] + NADP+ <=> 3-Oxododecanoyl-[acp] + NADPH + H+ (R04964, EC 1.1.1.100). Catalysed by 3-oxoacyl-[acyl-carrier protein] reductase: fabG, BCOUA_II0030, BCOUA_II0396, BCOUA_II0777, BCOUA_II1013.
19. (3R)-3-Hydroxydodecanoyl-[acyl-carrier protein] => trans-Dodec-2-enoyl-[acp]. (3R)-3-Hydroxydodecanoyl-[acyl-carrier protein] <=> trans-Dodec-2-enoyl-[acp] + H2O (R04965, EC 4.2.1.59). Catalysed by 3-hydroxyacyl-[acyl-carrier protein] dehydratase / trans-2-decenoyl-[acyl-carrier protein] isomerase: fabA; 3-hydroxyacyl-[acyl-carrier-protein] dehydratase: fabZ.
20. trans-Dodec-2-enoyl-[acp] => Dodecanoyl-[acyl-carrier protein]. Dodecanoyl-[acyl-carrier protein] + NAD+ <=> trans-Dodec-2-enoyl-[acp] + NADH + H+ (R04724, EC 1.3.1.9). Catalysed by enoyl-[acyl-carrier protein] reductase I: fabI-1, fabI-2. Alternatively: Dodecanoyl-[acyl-carrier protein] + NADP+ <=> trans-Dodec-2-enoyl-[acp] + NADPH + H+ (R04725, EC 1.3.1.10). Catalysed by enoyl-[acyl-carrier protein] reductase I: fabI-1, fabI-2.
21. Dodecanoyl-[acyl-carrier protein] + Malonyl-[acyl-carrier protein] => 3-Oxotetradecanoyl-[acp]. Dodecanoyl-[acyl-carrier protein] + Malonyl-[acyl-carrier protein] <=> 3-Oxotetradecanoyl-[acp] + CO2 + Acyl-carrier protein (R04726, EC 2.3.1.179, 2.3.1.41). Catalysed by 3-oxoacyl-[acyl-carrier-protein] synthase I: fabB; 3-oxoacyl-[acyl-carrier-protein] synthase II: fabF, BCOUA_I0853, BCOUA_I0854.
22. 3-Oxotetradecanoyl-[acp] => (3R)-3-Hydroxytetradecanoyl-[acyl-carrier protein]. (3R)-3-Hydroxytetradecanoyl-[acyl-carrier protein] + NADP+ <=> 3-Oxotetradecanoyl-[acp] + NADPH + H+ (R04566, EC 1.1.1.100). Catalysed by 3-oxoacyl-[acyl-carrier protein] reductase: fabG, BCOUA_II0030, BCOUA_II0396, BCOUA_II0777, BCOUA_II1013.
23. (3R)-3-Hydroxytetradecanoyl-[acyl-carrier protein] => trans-Tetradec-2-enoyl-[acp]. (3R)-3-Hydroxytetradecanoyl-[acyl-carrier protein] <=> trans-Tetradec-2-enoyl-[acp] + H2O (R04568, EC 4.2.1.59). Catalysed by 3-hydroxyacyl-[acyl-carrier protein] dehydratase / trans-2-decenoyl-[acyl-carrier protein] isomerase: fabA; 3-hydroxyacyl-[acyl-carrier-protein] dehydratase: fabZ.
24. trans-Tetradec-2-enoyl-[acp] => Tetradecanoyl-[acp]. Tetradecanoyl-[acp] + NAD+ <=> trans-Tetradec-2-enoyl-[acp] + NADH + H+ (R04966, EC 1.3.1.9). Catalysed by enoyl-[acyl-carrier protein] reductase I: fabI-1, fabI-2. Alternatively: Tetradecanoyl-[acp] + NADP+ <=> trans-Tetradec-2-enoyl-[acp] + NADPH + H+ (R04967, EC 1.3.1.10). Catalysed by enoyl-[acyl-carrier protein] reductase I: fabI-1, fabI-2.
25. Tetradecanoyl-[acp] + Malonyl-[acyl-carrier protein] => 3-Oxohexadecanoyl-[acp]. Tetradecanoyl-[acp] + Malonyl-[acyl-carrier protein] <=> 3-Oxohexadecanoyl-[acp] + CO2 + Acyl-carrier protein (R04968, EC 2.3.1.179, 2.3.1.41). Catalysed by 3-oxoacyl-[acyl-carrier-protein] synthase I: fabB; 3-oxoacyl-[acyl-carrier-protein] synthase II: fabF, BCOUA_I0853, BCOUA_I0854.
26. 3-Oxohexadecanoyl-[acp] => (3R)-3-Hydroxypalmitoyl-[acyl-carrier protein]. (3R)-3-Hydroxypalmitoyl-[acyl-carrier protein] + NADP+ <=> 3-Oxohexadecanoyl-[acp] + NADPH + H+ (R04543, EC 1.1.1.100). Catalysed by 3-oxoacyl-[acyl-carrier protein] reductase: fabG, BCOUA_II0030, BCOUA_II0396, BCOUA_II0777, BCOUA_II1013.
27. (3R)-3-Hydroxypalmitoyl-[acyl-carrier protein] => trans-Hexadec-2-enoyl-[acp]. (3R)-3-Hydroxypalmitoyl-[acyl-carrier protein] <=> trans-Hexadec-2-enoyl-[acp] + H2O (R04544, EC 4.2.1.59). Catalysed by 3-hydroxyacyl-[acyl-carrier protein] dehydratase / trans-2-decenoyl-[acyl-carrier protein] isomerase: fabA; 3-hydroxyacyl-[acyl-carrier-protein] dehydratase: fabZ.
28. trans-Hexadec-2-enoyl-[acp] => Hexadecanoyl-[acp]. Hexadecanoyl-[acp] + NAD+ <=> trans-Hexadec-2-enoyl-[acp] + NADH + H+ (R04969, EC 1.3.1.9). Catalysed by enoyl-[acyl-carrier protein] reductase I: fabI-1, fabI-2. Alternatively: Hexadecanoyl-[acp] + NADP+ <=> trans-Hexadec-2-enoyl-[acp] + NADPH + H+ (R04970, EC 1.3.1.10). Catalysed by enoyl-[acyl-carrier protein] reductase I: fabI-1, fabI-2.

Fatty acid biosynthesis, initiation (module M00082, complete in this genome):
1. Acetyl-CoA => Malonyl-CoA. ATP + Acetyl-CoA + HCO3- <=> ADP + Orthophosphate + Malonyl-CoA (R00742, EC 6.4.1.2). Catalysed by acetyl-CoA carboxylase, biotin carboxylase subunit: accC (BCOUA_I0906); acetyl-CoA carboxylase carboxyl transferase subunit alpha: accA (BCOUA_I2032); acetyl-CoA carboxylase carboxyl transferase subunit beta: accD (BCOUA_I2107); acetyl-CoA carboxylase biotin carboxyl carrier protein: accB (BCOUA_I0907).
2. Malonyl-CoA => Malonyl-[acyl-carrier protein]. Malonyl-CoA + Acyl-carrier protein <=> CoA + Malonyl-[acyl-carrier protein] (R01626, EC 2.3.1.39). Catalysed by [acyl-carrier-protein] S-malonyltransferase: fabD (BCOUA_I0457).
3. From the substrate of step 1: Acetyl-CoA => Acetyl-[acyl-carrier protein]. Reaction R01624. No gene is listed for this step.
4. Acetyl-[acyl-carrier protein] + Malonyl-[acyl-carrier protein] => Acetoacetyl-[acp]. Reaction R04355 (fabB, fabF, BCOUA_I0853, BCOUA_I0854), as in step 1 of module M00083.
- Alternative to steps 3-4: Acetyl-CoA + Malonyl-[acyl-carrier protein] => Acetoacetyl-[acp]. Acetyl-CoA + Malonyl-[acyl-carrier protein] <=> Acetoacetyl-[acp] + CoA + CO2 (R10707, EC 2.3.1.180). Catalysed by 3-oxoacyl-[acyl-carrier-protein] synthase III: fabH (BCOUA_I0777), BCOUA_II0488.

beta-Oxidation (module M00087, partly present):
1. Palmitoyl-CoA => trans-Hexadec-2-enoyl-CoA. Palmitoyl-CoA + FAD <=> trans-Hexadec-2-enoyl-CoA + FADH2 (R01279, EC 1.3.8.7). Catalysed by acyl-CoA dehydrogenase: BCOUA_II0799.
2. trans-Hexadec-2-enoyl-CoA <=> (S)-3-Hydroxyhexadecanoyl-CoA. (S)-3-Hydroxyhexadecanoyl-CoA <=> trans-Hexadec-2-enoyl-CoA + H2O (R04738, EC 4.2.1.17). Catalysed by enoyl-CoA hydratase: BCOUA_I2184, BCOUA_II0222, BCOUA_II1087; 3-hydroxyacyl-CoA dehydrogenase / enoyl-CoA hydratase / 3-hydroxybutyryl-CoA epimerase: fadB (BCOUA_II0793).
3. (S)-3-Hydroxyhexadecanoyl-CoA <=> 3-Oxopalmitoyl-CoA. (S)-3-Hydroxyhexadecanoyl-CoA + NAD+ <=> 3-Oxopalmitoyl-CoA + NADH + H+ (R04737, EC 1.1.1.35). Catalysed by 3-hydroxyacyl-CoA dehydrogenase / enoyl-CoA hydratase / 3-hydroxybutyryl-CoA epimerase: fadB.
4. 3-Oxopalmitoyl-CoA <=> Tetradecanoyl-CoA + Acetyl-CoA. Reaction R03991. No gene is listed for this step.
5. Tetradecanoyl-CoA => trans-Tetradec-2-enoyl-CoA. Tetradecanoyl-CoA + FAD <=> trans-Tetradec-2-enoyl-CoA + FADH2 (R03990, EC 1.3.8.7). Catalysed by acyl-CoA dehydrogenase: BCOUA_II0799.
6. trans-Tetradec-2-enoyl-CoA <=> (S)-3-Hydroxytetradecanoyl-CoA. (S)-3-Hydroxytetradecanoyl-CoA <=> trans-Tetradec-2-enoyl-CoA + H2O (R04740, EC 4.2.1.17). Catalysed by enoyl-CoA hydratase: BCOUA_I2184, BCOUA_II0222, BCOUA_II1087; 3-hydroxyacyl-CoA dehydrogenase / enoyl-CoA hydratase / 3-hydroxybutyryl-CoA epimerase: fadB.
7. (S)-3-Hydroxytetradecanoyl-CoA <=> 3-Oxotetradecanoyl-CoA. (S)-3-Hydroxytetradecanoyl-CoA + NAD+ <=> 3-Oxotetradecanoyl-CoA + NADH (R04739, EC 1.1.1.35). Catalysed by 3-hydroxyacyl-CoA dehydrogenase / enoyl-CoA hydratase / 3-hydroxybutyryl-CoA epimerase: fadB.
8. 3-Oxotetradecanoyl-CoA <=> Lauroyl-CoA + Acetyl-CoA. Reaction R03858. No gene is listed for this step.
9. Lauroyl-CoA => 2-trans-Dodecenoyl-CoA. Lauroyl-CoA + FAD <=> 2-trans-Dodecenoyl-CoA + FADH2 (R03857, EC 1.3.8.7). Catalysed by acyl-CoA dehydrogenase: BCOUA_II0799.
10. 2-trans-Dodecenoyl-CoA <=> (S)-3-Hydroxydodecanoyl-CoA. (S)-3-Hydroxydodecanoyl-CoA <=> 2-trans-Dodecenoyl-CoA + H2O (R04170, EC 4.2.1.17). Catalysed by enoyl-CoA hydratase: BCOUA_I2184, BCOUA_II0222, BCOUA_II1087; 3-hydroxyacyl-CoA dehydrogenase / enoyl-CoA hydratase / 3-hydroxybutyryl-CoA epimerase: fadB.
11. (S)-3-Hydroxydodecanoyl-CoA <=> 3-Oxododecanoyl-CoA. (S)-3-Hydroxydodecanoyl-CoA + NAD+ <=> 3-Oxododecanoyl-CoA + NADH + H+ (R04741, EC 1.1.1.35). Catalysed by 3-hydroxyacyl-CoA dehydrogenase / enoyl-CoA hydratase / 3-hydroxybutyryl-CoA epimerase: fadB.
12. 3-Oxododecanoyl-CoA <=> Decanoyl-CoA + Acetyl-CoA. Reaction R04742. No gene is listed for this step.
13. Decanoyl-CoA => trans-Dec-2-enoyl-CoA. Decanoyl-CoA + FAD <=> trans-Dec-2-enoyl-CoA + FADH2 (R04754, EC 1.3.8.7). Catalysed by acyl-CoA dehydrogenase: BCOUA_II0799.
14. trans-Dec-2-enoyl-CoA <=> (S)-Hydroxydecanoyl-CoA. (S)-Hydroxydecanoyl-CoA <=> trans-Dec-2-enoyl-CoA + H2O (R04744, EC 4.2.1.17). Catalysed by enoyl-CoA hydratase: BCOUA_I2184, BCOUA_II0222, BCOUA_II1087; 3-hydroxyacyl-CoA dehydrogenase / enoyl-CoA hydratase / 3-hydroxybutyryl-CoA epimerase: fadB.
15. (S)-Hydroxydecanoyl-CoA <=> 3-Oxodecanoyl-CoA. Reaction R04743. No gene is listed for this step.
16. 3-Oxodecanoyl-CoA <=> Octanoyl-CoA + Acetyl-CoA. Reaction R03778. No gene is listed for this step.
17. Octanoyl-CoA => trans-Oct-2-enoyl-CoA. Octanoyl-CoA + FAD <=> trans-Oct-2-enoyl-CoA + FADH2 (R03777, EC 1.3.8.7). Catalysed by acyl-CoA dehydrogenase: BCOUA_II0799.
18. trans-Oct-2-enoyl-CoA <=> (S)-3-Hydroxyoctanoyl-CoA. (S)-3-Hydroxyoctanoyl-CoA <=> trans-Oct-2-enoyl-CoA + H2O (R04746, EC 4.2.1.17). Catalysed by enoyl-CoA hydratase: BCOUA_I2184, BCOUA_II0222, BCOUA_II1087; 3-hydroxyacyl-CoA dehydrogenase / enoyl-CoA hydratase / 3-hydroxybutyryl-CoA epimerase: fadB.
19. (S)-3-Hydroxyoctanoyl-CoA <=> 3-Oxooctanoyl-CoA. (S)-3-Hydroxyoctanoyl-CoA + NAD+ <=> 3-Oxooctanoyl-CoA + NADH + H+ (R04745, EC 1.1.1.35). Catalysed by 3-hydroxyacyl-CoA dehydrogenase / enoyl-CoA hydratase / 3-hydroxybutyryl-CoA epimerase: fadB.
20. 3-Oxooctanoyl-CoA <=> Hexanoyl-CoA + Acetyl-CoA. Reaction R04747. No gene is listed for this step.
21. Hexanoyl-CoA => trans-Hex-2-enoyl-CoA. Hexanoyl-CoA + FAD <=> trans-Hex-2-enoyl-CoA + FADH2 (R04751, EC 1.3.8.1, 1.3.8.7). Catalysed by butyryl-CoA dehydrogenase: BCOUA_II0447; acyl-CoA dehydrogenase: BCOUA_II0799.
22. trans-Hex-2-enoyl-CoA <=> (S)-Hydroxyhexanoyl-CoA. (S)-Hydroxyhexanoyl-CoA <=> trans-Hex-2-enoyl-CoA + H2O (R04749, EC 4.2.1.17). Catalysed by enoyl-CoA hydratase: BCOUA_I2184, BCOUA_II0222, BCOUA_II1087; 3-hydroxyacyl-CoA dehydrogenase / enoyl-CoA hydratase / 3-hydroxybutyryl-CoA epimerase: fadB.
23. (S)-Hydroxyhexanoyl-CoA <=> 3-Oxohexanoyl-CoA. (S)-Hydroxyhexanoyl-CoA + NAD+ <=> 3-Oxohexanoyl-CoA + NADH + H+ (R04748, EC 1.1.1.35). Catalysed by 3-hydroxyacyl-CoA dehydrogenase / enoyl-CoA hydratase / 3-hydroxybutyryl-CoA epimerase: fadB.
24. 3-Oxohexanoyl-CoA <=> Butanoyl-CoA + Acetyl-CoA. Acetyl-CoA + Butanoyl-CoA <=> CoA + 3-Oxohexanoyl-CoA (R01177, EC 2.3.1.9). Catalysed by acetyl-CoA C-acetyltransferase: phbA-1 (BCOUA_I1772), phbA-2 (BCOUA_II0448), BCOUA_II0794.
25. Butanoyl-CoA <=> Crotonoyl-CoA. Butanoyl-CoA + FAD <=> FADH2 + Crotonoyl-CoA (R01175, EC 1.3.8.1, 1.3.8.7). Catalysed by butyryl-CoA dehydrogenase: BCOUA_II0447; acyl-CoA dehydrogenase: BCOUA_II0799.
26. Crotonoyl-CoA <=> (S)-3-Hydroxybutanoyl-CoA. (S)-3-Hydroxybutanoyl-CoA <=> Crotonoyl-CoA + H2O (R03026, EC 4.2.1.17). Catalysed by enoyl-CoA hydratase: BCOUA_I2184, BCOUA_II0222, BCOUA_II1087; 3-hydroxyacyl-CoA dehydrogenase / enoyl-CoA hydratase / 3-hydroxybutyryl-CoA epimerase: fadB.
27. (S)-3-Hydroxybutanoyl-CoA <=> Acetoacetyl-CoA. (S)-3-Hydroxybutanoyl-CoA + NAD+ <=> Acetoacetyl-CoA + NADH + H+ (R01975, EC 1.1.1.35). Catalysed by 3-hydroxyacyl-CoA dehydrogenase / enoyl-CoA hydratase / 3-hydroxybutyryl-CoA epimerase: fadB.
28. Acetoacetyl-CoA <=> Acetyl-CoA. 2 Acetyl-CoA <=> CoA + Acetoacetyl-CoA (R00238, EC 2.3.1.9). Catalysed by acetyl-CoA C-acetyltransferase: phbA-1, phbA-2, BCOUA_II0794.

Further reactions:
- Hexadecanoic acid => Palmitoyl-CoA. ATP + Hexadecanoic acid + CoA <=> AMP + Palmitoyl-CoA + Diphosphate (R01280, EC 6.2.1.3). Catalysed by long-chain-fatty-acid---CoA ligase: fadD (BCOUA_I0289).
- Hexadecanoyl-[acp] => 3-Oxostearoyl-[acp]. Hexadecanoyl-[acp] + Malonyl-[acyl-carrier protein] <=> 3-Oxostearoyl-[acp] + Acyl-carrier protein + CO2 (R07762, EC 2.3.1.179, 2.3.1.41). Catalysed by 3-oxoacyl-[acyl-carrier-protein] synthase I: fabB; 3-oxoacyl-[acyl-carrier-protein] synthase II: fabF, BCOUA_I0853, BCOUA_I0854.
- 3-Oxostearoyl-[acp] => (3R)-3-Hydroxyoctadecanoyl-[acyl-carrier protein]. 3-Oxostearoyl-[acp] + NADPH + H+ <=> (3R)-3-Hydroxyoctadecanoyl-[acyl-carrier protein] + NADP+ (R07763, EC 1.1.1.100). Catalysed by 3-oxoacyl-[acyl-carrier protein] reductase: fabG, BCOUA_II0030, BCOUA_II0396, BCOUA_II0777, BCOUA_II1013.
- (3R)-3-Hydroxyoctadecanoyl-[acyl-carrier protein] => (2E)-Octadecenoyl-[acp]. (3R)-3-Hydroxyoctadecanoyl-[acyl-carrier protein] <=> (2E)-Octadecenoyl-[acp] + H2O (R07764, EC 2.3.1.-, 4.2.1.-). Catalysed by 3-hydroxyacyl-[acyl-carrier-protein] dehydratase: fabZ.
- (2E)-Octadecenoyl-[acp] => Octadecanoyl-[acyl-carrier protein]. (2E)-Octadecenoyl-[acp] + NADH + H+ <=> Octadecanoyl-[acyl-carrier protein] + NAD+ (R07765, EC 1.3.1.9). Catalysed by enoyl-[acyl-carrier protein] reductase I: fabI-1, fabI-2.

Modules complete in this genome:
- beta-Oxidation, acyl-CoA synthesis (M00086)
- Fatty acid biosynthesis, initiation (M00082)
- Fatty acid biosynthesis, elongation (M00083)
